AGORA2 Salmonella enterica subsp enterica serovar Agona str 65 H 72: Pyruvate metabolism
Organism: Salmonella enterica subsp enterica serovar Agona str 65 H 72
33 reactions and 64 genes.

1. S-(2-Hydroxyacyl)glutathione hydrolase
   H2O + S-(2-Hydroxyacyl)glutathione <-> 2-Hydroxy carboxylate + Reduced glutathione  (cytosol)
   Genes: WP_000286123.1

2. Lactoylglutathione Lyase, EC 4.4.1.5
   Reduced glutathione + methylglyoxal -> (R)-S-lactoylglutathionate(1-)  (cytosol)
   Genes: SA65_RS10050 or WP_001237787.1

3. Hydroxyacylglutathione Hydrolase, EC 3.1.2.6
   H2O + (R)-S-lactoylglutathionate(1-) -> Reduced glutathione + H+ + D-lactate  (cytosol)
   Genes: (SA65_RS23330 or WP_001052773.1) or WP_000286123.1

4. D-Lactate dehydrogenase irreversible, EC 1.1.2.4, 1.1.2.5
   2 Ferricytochrome c + D-lactate -> 2 Ferrocytochrome C + 2 H+ + Pyruvate  (cytosol)
   Genes: WP_000095234.1 or SA65_RS27860 or SA65_RS15810

5. 2-aceto-2-hydroxybutanoate synthase, EC 2.2.1.6
   2-Oxobutanoate + H+ + Pyruvate -> (S)-2-Aceto-2-hydroxybutanoate + CO2  (cytosol)
   Genes: WP_000168438.1

6. acetylenedicarboxylate carboxy-lyase (pyruvate-forming)
   Acetylenedicarboxylate + H2O + H+ <-> CO2 + Pyruvate  (cytosol)
   Genes: WP_001173237.1

7. D-Lactate Dehydrogenase, EC 1.1.1.28
   D-lactate + NAD+ <-> H+ + NADH + Pyruvate  (cytosol)
   Genes: (WP_000095234.1 or SA65_RS27860 or SA65_RS15810) or (SA65_RS15810 or WP_000095234.1 or SA65_RS27860)

8. pyruvate formate lyase, EC 2.3.1.54
   CoA + Pyruvate -> Acetyl-CoA + Formate  (cytosol)
   Genes: (SA65_RS25205 or SA65_RS11700 or SA65_RS16595) or (SA65_RS25210 or SA65_RS16585)

9. acetaldehyde dehydrogenase (acetylating), EC 1.2.1.10
   Acetaldehyde + CoA + NAD+ <-> Acetyl-CoA + H+ + NADH  (cytosol)
   Genes: SA65_RS17775 or SA65_RS15305

10. Acetyl-CoA:carbon-dioxide ligase (ADP-forming), EC 6.4.1.2
   Acetyl-CoA + Carboxybiotin-carboxyl-carrier protein -> Holocarboxylase (biotin covalent bound to Lys residue of apoC) + Malonyl-CoA  (cytosol)
   Genes: SA65_RS17325 and SA65_RS27320

11. Pyruvate-flavodoxin oxidoreductase (EC 1.2.7.-), EC 1.2.7.1
   Acetyl-CoA + CO2 + Reduced ferredoxin <-> CoA + Oxidized ferredoxin + H+ + Pyruvate  (cytosol)
   Genes: SA65_RS15795

12. pyruvate oxidase, EC 1.2.2.2
   H2O + Pyruvate + Ubiquinone-8 -> Acetate + CO2 + Ubiquinol-8  (cytosol)
   Genes: SA65_RS25435

13. acetate kinase, EC 2.7.2.1
   Acetate + ATP <-> Acetyl phosphate + ADP  (cytosol)
   Genes: (SA65_RS11695 or WP_000095689.1 or SA65_RS17180) or (WP_001001854.1 or SA65_RS11695 or WP_000120647.1)

14. acylphosphatase (2), EC 3.6.1.7
   Acetyl phosphate + H2O -> Acetate + H+ + phosphate  (cytosol)
   Genes: SA65_RS16885

15. Pyrophosphate:acetate phosphotransferase
   Acetate + Diphosphate -> Acetyl phosphate + phosphate  (cytosol)
   Genes: WP_000855343.1 or SA65_RS18690 or WP_000428749.1 or SA65_RS23120

16. phosphotransacetylase, EC 2.3.1.8
   Acetyl-CoA + phosphate <-> Acetyl phosphate + CoA  (cytosol)
   Genes: SA65_RS17185 or WP_000086692.1

17. pyruvate decarboxylase, EC 4.1.1.1
   H+ + Pyruvate -> Acetaldehyde + CO2  (cytosol)
   Genes: SA65_RS17510 or SA65_RS17510

18. pyruvate oxidase, EC 1.2.3.3
   H+ + O2 + phosphate + Pyruvate -> Acetyl phosphate + CO2 + Hydrogen peroxide  (cytosol)
   Genes: WP_000815324.1

19. D-lactate dehydrogenase, EC 1.1.2.4
   D-lactate + Ubiquinone-8 -> Pyruvate + Ubiquinol-8  (cytosol)
   Genes: SA65_RS15810 or SA65_RS27860 or WP_000095234.1

20. aldehyde dehydrogenase (aminoacetaldehyde, nad[c]), EC 1.2.1.3
   Aminoacetaldehyde + H2O + NAD+ <-> Glycine + 2 H+ + NADH  (cytosol)
   Genes: WP_000183988.1 or WP_001097674.1 or WP_000153505.1 or WP_000985847.1 or SA65_RS25620 or WP_001075642.1

21. (R)-Acetoin racemase
   (R)-Acetoin <-> (S)-Acetoin  (cytosol)
   Genes: SA65_RS23815 or WP_000816286.1 or SA65_RS23740

22. 2-Oxogluterate synthase, EC 1.2.4.2, 1.8.1.4, 2.3.1.61
   CO2 + NADH + Succinyl-CoA -> 2-Oxoglutarate + CoA + NAD+  (cytosol)
   Genes: SA65_RS10985 or SA65_RS10980 or WP_000972961.1

23. alcohol dehydrogenase (glycerol), EC 1.1.1.1
   D-Glyceraldehyde + H+ + NADH <-> Glycerol + NAD+  (cytosol)
   Genes: SA65_RS16225 or SA65_RS15305 or WP_000864936.1 or SA65_RS23215 or WP_000152567.1

24. 2-Hydroxyethylenedicarboxylate hydro-lyase
   enol-Oxaloacetate <-> Acetylenedicarboxylate + H2O  (cytosol)
   Genes: WP_001173237.1

25. Lactaldehyde Dehydrogenase, EC 1.2.1.22
   H2O + (S)-lactaldehyde + NAD+ -> 2 H+ + L-lactate + NADH  (cytosol)
   Genes: SA65_RS14375 or SA65_RS22330

26. S lactate acetaldehyde lyase formate forming
   L-lactate -> Acetaldehyde + Formate  (cytosol)
   Genes: SA65_RS24775

27. L-Lactate dehydrogenase, irreversible
   2 Ferricytochrome c + L-lactate -> 2 Ferrocytochrome C + 2 H+ + Pyruvate  (cytosol)
   Genes: SA65_RS14450

28. L-Lactate dehydrogenase (ubiquinone), EC 1.1.2.3
   L-lactate + Ubiquinone-8 -> Pyruvate + Ubiquinol-8  (cytosol)
   Genes: SA65_RS14450

29. L-Lactate dehydrogenase (menaquinone), EC 1.1.2.3
   L-lactate + Menaquinone 8 -> Menaquinol 8 + Pyruvate  (cytosol)
   Genes: SA65_RS14450

30. Lactaldehyde reductase (glycolaldehyde)
   glycolaldehyde + H+ + NADH <-> 1,2-Ethanediol + NAD+  (cytosol)
   Genes: WP_000013562.1 or SA65_RS08425 or WP_000009261.1

31. Malic Enzyme (NADP), EC 1.1.1.40
   L-malate + NADP+ -> CO2 + NADPH + Pyruvate  (cytosol)
   Genes: WP_000344299.1 or SA65_RS17815

32. Methylglyoxal Synthase, EC 4.2.3.3
   Dihydroxyacetone phosphate -> methylglyoxal + phosphate  (cytosol)
   Genes: SA65_RS16850 or WP_000424187.1

33. phosphoenolpyruvate carboxylase, EC 4.1.1.31
   CO2 + H2O + Phosphoenolpyruvate -> H+ + Oxaloacetate + phosphate  (cytosol)
   Genes: SA65_RS23575 or WP_001005548.1